A KEGG organism pathway
Organism: Sphingobium sp. YBL2 (Prokaryotes > Bacteria > Alphaproteobacteria > Sphingobium)
Genes are placed on KEGG's reference pathway by orthology. The organism may not use every step.

Reaction sequence 1
1. L-Aspartate => 4-Phospho-L-aspartate. ATP + L-Aspartate <=> ADP + 4-Phospho-L-aspartate (R00480, EC 2.7.2.4). Catalysed by aspartate kinase: TZ53_00370.
2. 4-Phospho-L-aspartate => L-Aspartate 4-semialdehyde. L-Aspartate 4-semialdehyde + Orthophosphate + NADP+ <=> 4-Phospho-L-aspartate + NADPH + H+ (R02291, EC 1.2.1.11). Catalysed by aspartate-semialdehyde dehydrogenase: TZ53_18940.
3. L-Aspartate 4-semialdehyde => (2S,4S)-4-Hydroxy-2,3,4,5-tetrahydrodipicolinate. L-Aspartate 4-semialdehyde + Pyruvate <=> (2S,4S)-4-Hydroxy-2,3,4,5-tetrahydrodipicolinate + H2O (R10147, EC 4.3.3.7). Catalysed by 4-hydroxy-tetrahydrodipicolinate synthase: TZ53_02905.
4. (2S,4S)-4-Hydroxy-2,3,4,5-tetrahydrodipicolinate => 2,3,4,5-Tetrahydrodipicolinate. 2,3,4,5-Tetrahydrodipicolinate + NAD+ + H2O <=> (2S,4S)-4-Hydroxy-2,3,4,5-tetrahydrodipicolinate + NADH + H+ (R04198, EC 1.17.1.8). Catalysed by 4-hydroxy-tetrahydrodipicolinate reductase: TZ53_19765. Alternatively: 2,3,4,5-Tetrahydrodipicolinate + NADP+ + H2O <=> (2S,4S)-4-Hydroxy-2,3,4,5-tetrahydrodipicolinate + NADPH + H+ (R04199, EC 1.17.1.8). Catalysed by 4-hydroxy-tetrahydrodipicolinate reductase: TZ53_19765.
5. 2,3,4,5-Tetrahydrodipicolinate => N-Succinyl-2-L-amino-6-oxoheptanedioate. Succinyl-CoA + 2,3,4,5-Tetrahydrodipicolinate + H2O <=> CoA + N-Succinyl-2-L-amino-6-oxoheptanedioate (R04365, EC 2.3.1.117). Catalysed by 2,3,4,5-tetrahydropyridine-2,6-dicarboxylate N-succinyltransferase: TZ53_10530.
6. N-Succinyl-2-L-amino-6-oxoheptanedioate <=> N-Succinyl-LL-2,6-diaminoheptanedioate. N-Succinyl-LL-2,6-diaminoheptanedioate + 2-Oxoglutarate <=> N-Succinyl-2-L-amino-6-oxoheptanedioate + L-Glutamate (R04475, EC 2.6.1.17). Catalysed by acetylornithine/N-succinyldiaminopimelate aminotransferase: TZ53_02420; N-succinyldiaminopimelate aminotransferase: TZ53_10810.
7. N-Succinyl-LL-2,6-diaminoheptanedioate => LL-2,6-Diaminoheptanedioate. N-Succinyl-LL-2,6-diaminoheptanedioate + H2O <=> Succinate + LL-2,6-Diaminoheptanedioate (R02734, EC 3.5.1.18). Catalysed by succinyl-diaminopimelate desuccinylase: TZ53_13520.
8. LL-2,6-Diaminoheptanedioate <=> meso-2,6-Diaminoheptanedioate (R02735, EC 5.1.1.7). Catalysed by diaminopimelate epimerase: TZ53_22010.
9. meso-2,6-Diaminoheptanedioate => L-Lysine. meso-2,6-Diaminoheptanedioate <=> L-Lysine + CO2 (R00451, EC 4.1.1.20). Catalysed by diaminopimelate decarboxylase: TZ53_01310, TZ53_15535.

Further reactions
- meso-2,6-Diaminoheptanedioate => UDP-N-acetylmuramoyl-L-alanyl-gamma-D-glutamyl-meso-2,6-diaminopimelate. ATP + UDP-N-acetylmuramoyl-L-alanyl-D-glutamate + meso-2,6-Diaminoheptanedioate <=> ADP + Orthophosphate + UDP-N-acetylmuramoyl-L-alanyl-gamma-D-glutamyl-meso-2,6-diaminopimelate (R02788, EC 6.3.2.13). Catalysed by UDP-N-acetylmuramoyl-L-alanyl-D-glutamate--2,6-diaminopimelate ligase: TZ53_00950.
- UDP-N-acetylmuramoyl-L-alanyl-gamma-D-glutamyl-meso-2,6-diaminopimelate => UDP-N-acetylmuramoyl-L-alanyl-D-glutamyl-6-carboxy-L-lysyl-D-alanyl-D-alanine. ATP + UDP-N-acetylmuramoyl-L-alanyl-gamma-D-glutamyl-meso-2,6-diaminopimelate + D-Alanyl-D-alanine <=> ADP + Orthophosphate + UDP-N-acetylmuramoyl-L-alanyl-D-glutamyl-6-carboxy-L-lysyl-D-alanyl-D-alanine (R04617, EC 6.3.2.10). Catalysed by UDP-N-acetylmuramoyl-tripeptide--D-alanyl-D-alanine ligase: TZ53_00945.
- L-Homoserine <=> L-Aspartate 4-semialdehyde. L-Homoserine + NAD+ <=> L-Aspartate 4-semialdehyde + NADH + H+ (R01773, EC 1.1.1.3). Catalysed by homoserine dehydrogenase: TZ53_12650.
- L-Homoserine <=> L-Aspartate 4-semialdehyde. L-Homoserine + NADP+ <=> L-Aspartate 4-semialdehyde + NADPH + H+ (R01775, EC 1.1.1.3). Catalysed by homoserine dehydrogenase: TZ53_12650.

Compounds on the reference map, across all species
Acetyl-CoA; 2-Oxoglutarate; L-Lysine; L-Aspartate; L-Homoserine; 2-Oxoadipate; L-Aspartate 4-semialdehyde; N6-(L-1,3-Dicarboxypropyl)-L-lysine; LL-2,6-Diaminoheptanedioate; meso-2,6-Diaminoheptanedioate; L-2-Aminoadipate; (R)-2-Hydroxybutane-1,2,4-tricarboxylate; 4-Phospho-L-aspartate; L-2-Amino-6-oxoheptanedioate; 2,3,4,5-Tetrahydrodipicolinate; (Z)-But-1-ene-1,2,4-tricarboxylate; L-2-Aminoadipate 6-semialdehyde; N6-Acetyl-LL-2,6-diaminoheptanedioate; N-Succinyl-LL-2,6-diaminoheptanedioate; N-Succinyl-2-L-amino-6-oxoheptanedioate; UDP-N-acetylmuramoyl-L-alanyl-gamma-D-glutamyl-meso-2,6-diaminopimelate; UDP-N-acetylmuramoyl-L-alanyl-D-glutamyl-6-carboxy-L-lysyl-D-alanyl-D-alanine; alpha-Aminoadipoyl-S-acyl enzyme; N-Acetyl-L-2-amino-6-oxopimelate; L-2-Aminoadipate adenylate; Homoisocitrate; L-Pyrrolysine; LysW-gamma-L-alpha-aminoadipate; LysW-gamma-L-alpha-aminoadipyl 6-phosphate; LysW-gamma-L-alpha-aminoadipate 6-semialdehyde; LysW-gamma-L-lysine; (2S,4S)-4-Hydroxy-2,3,4,5-tetrahydrodipicolinate; (2R,3R)-3-Methylornithine; (2R,3R)-3-Methylornithinyl-N6-lysine; (2R,3R)-3-Methylglutamyl-5-semialdehyde-N6-lysine

This pathway is Lysine biosynthesis - Sphingobium sp. YBL2.
KEGG pathway syb00300
Class: Metabolism > Amino acid metabolism

Modules complete in this genome
- Lysine biosynthesis, succinyl-DAP pathway, aspartate => lysine (M00016)

Related pathways
- Glycolysis / Gluconeogenesis; Citrate cycle (TCA cycle); Alanine, aspartate and glutamate metabolism; Glycine, serine and threonine metabolism; Lysine degradation; Peptidoglycan biosynthesis; Pyruvate metabolism
